The Consensus Genome-Scale Metabolic Model of Yeast (hongzhonglu/digital_cell_course): Dipeptidases
Organism: Saccharomyces cerevisiae S288C
12 reactions and 3 genes.

- H2O + Met-Ala ⇌ L-methionine + L-alanine in the vacuole. Methionine aminopeptidase 2 (MAP 2) (MetAP 2) (EC 3.4.11.18) (Peptidase M), encoded by MAP2 [YBL091C] or MAP1 [YLR244C]. added after new annotation (PR #142)
- H2O + Ala-Gly ⇌ L-alanine + L-glycine in the vacuole. Vacuolar aminopeptidase 1 (EC 3.4.11.22) (Aminopeptidase yscI) (Leucine aminopeptidase IV) (LAPIV) (Lysosomal aminopeptidase III) (Polypeptidase) (Vacuolar aminopeptidase I), encoded by APE1 [YKL103C]. added after new annotation (PR #142)
- H2O + Ala-Leu ⇌ L-leucine + L-alanine in the vacuole. Vacuolar aminopeptidase 1 (EC 3.4.11.22) (Aminopeptidase yscI) (Leucine aminopeptidase IV) (LAPIV) (Lysosomal aminopeptidase III) (Polypeptidase) (Vacuolar aminopeptidase I), encoded by APE1 [YKL103C]. added after new annotation (PR #142)
- H2O + Gly-Met → L-methionine + L-glycine in the vacuole. dipeptidase (EC 3.4.13.18), no gene assigned. MetaNetX MNXR123343. added after the Biolog update (PR #149); rhea:37323;Gly-Met_N Source
- H2O + Ala-Asp → L-aspartate + L-alanine in the vacuole. dipeptidase (EC 3.4.13.18), no gene assigned. MetaNetX MNXR123344. added after the Biolog update (PR #149); rhea:37267;Ala-Asp_N Source
- H2O + Ala-Glu → L-glutamate + L-alanine in the vacuole. L-alanyl-gamma-L-glutamate peptidase (EC 3.4.13.18), no gene assigned. MetaNetX MNXR101011. added after the Biolog update (PR #149); rhea:29335;Ala-Glu_N Source
- H2O + Ala-Gln → L-glutamine + L-alanine in the vacuole. cytosol nonspecific dipeptidase (EC 3.4.13.18), no gene assigned. MetaNetX MNXR123345. added after the Biolog update (PR #149); rhea:37275;Ala-Gln_N Source
- H2O + Ala-His → L-histidine + L-alanine in the vacuole. Cytosol non-specific dipeptidase (EC 3.4.13.18), no gene assigned. MetaNetX MNXR123347. added after the Biolog update (PR #149); rhea:37283;Ala-His_N Source
- H2O + Ala-Thr → L-alanine + L-threonine in the vacuole. Cytosol non-specific dipeptidase (EC 3.4.13.18), no gene assigned. MetaNetX MNXR123349. added after the Biolog update (PR #149); rhea:37299;Ala-Thr_N Source
- H2O + Gly-Asn → L-asparagine + L-glycine in the vacuole. Cytosol non-specific dipeptidase (EC 3.4.13.18), no gene assigned. MetaNetX MNXR123350. added after the Biolog update (PR #149); rhea:37307;Gly-Asn_N Source
- H2O + Gly-Gln → L-glutamine + L-glycine in the vacuole. Cytosol non-specific dipeptidase (EC 3.4.13.18), no gene assigned. MetaNetX MNXR123351. added after the Biolog update (PR #149); rhea:37315;Gly-Gln_N Source
- H2O + Gly-Glu → L-glutamate + L-glycine in the vacuole. cytosol nonspecific dipeptidase (EC 3.4.13.18), no gene assigned. MetaNetX MNXR123352. added after the Biolog update (PR #149); rhea:36463;Gly-Glu_N Source